Streptomyces venezuelae (jmcamza/biotech-strains-gems): Transport
Organism: Streptomyces venezuelae
102 reactions and 110 genes.
The model file names no subsystems; reactions are grouped by the subsystem or pathway that their identifiers have in BiGG, VMH, KEGG or MetaCyc, so a group may be only a fragment of its pathway.

reaction | equation | compartment | EC | gene rule | PMID
2HXMPt6: 2  hydroxymethyl phenol transport inout via proton symport | H+ [extracellular space] + 2 Hydroxymethyl phenol [extracellular space] <-> H+ [cytosol] + 2 Hydroxymethyl phenol [cytosol] | several | - | - | -
2PGLYCt6: 2 Phosphoglycolate transport inout via proton symport | H+ [extracellular space] + 2-Phosphoglycolate [extracellular space] <-> 2-Phosphoglycolate [cytosol] + H+ [cytosol] | several | - | - | -
3AMPt6: 3  AMP transport inout via proton symport | 3'-AMP [extracellular space] + H+ [extracellular space] <-> H+ [cytosol] + 3'-AMP [cytosol] | several | - | - | -
3CMPt6: 3  CMP transport in via proton symport | 3'-cmp [extracellular space] + H+ [extracellular space] <-> H+ [cytosol] + 3'-cmp [cytosol] | several | - | - | -
3GMPt6: Guanosine 3  phsophate transport inout via proton symport | 3'-GMP [extracellular space] + H+ [extracellular space] <-> H+ [cytosol] + 3'-GMP [cytosol] | several | - | - | -
3UMPt6: 3  UMP transport in via proton symport | 3'-UMP [extracellular space] + H+ [extracellular space] <-> H+ [cytosol] + 3'-UMP [cytosol] | several | - | - | -
5MTRt2: 5 Methylthio D ribose transport inout via proton symport | 5-Methylthio-D-ribose [extracellular space] + H+ [extracellular space] <-> 5-Methylthio-D-ribose [cytosol] + H+ [cytosol] | several | - | - | -
ABTt_1: L arabinitol transport via passive diffusion | L Arabinitol [extracellular space] <-> L Arabinitol [cytosol] | several | - | - | -
ACYSBMNt | Acetyl-cystine-bimane [cytosol] <-> Acetyl-cystine-bimane [extracellular space] | several | - | - | -
ADNt2: Adenosine transport in via proton symport | Adenosine [extracellular space] + H+ [extracellular space] -> Adenosine [cytosol] + H+ [cytosol] | several | - | WP_055639708.1 | -
ARBabc: L-arabinose transport via ABC system | ATP [cytosol] + H2O [cytosol] + L-Arabinose [extracellular space] -> ADP [cytosol] + L-Arabinose [cytosol] + H+ [cytosol] + Phosphate [cytosol] | several | 3.6.3.17 | WP_055639742.1 or (WP_055639783.1 and WP_055641799.1 and WP_055645804.1) | -
ARBTpts: Arbutin transport via PEPPyr PTS | Phosphoenolpyruvate [cytosol] + Arbutin [extracellular space] -> Arbutin 6-phosphate [cytosol] + Pyruvate [cytosol] | several | - | - | -
ASNt2r: L asparagine reversible transport via proton symport | L-Asparagine [extracellular space] + H+ [extracellular space] <-> L-Asparagine [cytosol] + H+ [cytosol] | several | - | WP_055644419.1 | -
BALAt2r: Beta Alanine transport in via proton symport | Beta-Alanine [extracellular space] + H+ [extracellular space] -> Beta-Alanine [cytosol] + H+ [cytosol] | several | - | WP_055643452.1 or WP_079037473.1 | -
BMNt | Bimane [cytosol] <-> Bimane [extracellular space] | several | - | - | -
BTDt_RR: R R  butanediol transport | R R 2 3 Butanediol [cytosol] <-> R R 2 3 Butanediol [extracellular space] | several | - | - | -
BUTSabc: Butanesulfonate transport via ABC system | ATP [cytosol] + H2O [cytosol] + Butanesulfonate [extracellular space] -> ADP [cytosol] + H+ [cytosol] + Phosphate [cytosol] + Butanesulfonate [cytosol] | several | - | - | -
CD2abc1: Cadmium transport out via ABC system | ATP [cytosol] + Cadmium [cytosol] + H2O [cytosol] -> ADP [cytosol] + H+ [cytosol] + Phosphate [cytosol] + Cadmium [extracellular space] | several | 3.6.3.46 | WP_055643639.1 | -
CELLBpts_1: Cellobiose transport via PEP:Pyr PTS | Phosphoenolpyruvate [cytosol] + Cellobiose [extracellular space] -> Pyruvate [periplasm] + 6pgg c [cytosol] | several | - | - | -
CHLabc: Choline transport via ABC system | ATP [cytosol] + H2O [cytosol] + Choline [extracellular space] -> ADP [cytosol] + Choline [cytosol] + H+ [cytosol] + Phosphate [cytosol] | several | - | (WP_024761371.1 and WP_055639866.1 and WP_055642778.1 and WP_079037264.1) or (WP_055639867.1 and WP_055642778.1 and WP_055642779.1 and WP_055646207.1) | -
CITt11: Citrate transport in via Mn complex | Citrate [extracellular space] + H+ [extracellular space] + Mn2+ [extracellular space] -> Citrate [cytosol] + H+ [cytosol] + Mn2+ [cytosol] | several | - | - | -
CITt12: Citrate transport in via Ni complex | Citrate [extracellular space] + H+ [extracellular space] + Nickel [extracellular space] -> Citrate [cytosol] + H+ [cytosol] + Nickel [cytosol] | several | - | - | -
CSNt2: Cytosine transport in via proton symport | Cytosine [extracellular space] + H+ [extracellular space] -> Cytosine [cytosol] + H+ [cytosol] | several | - | WP_055639708.1 or WP_055641127.1 | -
DACTt3: Diacetyl transport out via proton antiport | H+ [extracellular space] + Diacetyl [cytosol] -> H+ [cytosol] + Diacetyl [extracellular space] | several | - | - | -
DALAt2r: D-alanine transport via proton symport | D-Alanine [extracellular space] + H+ [extracellular space] <-> D-Alanine [cytosol] + H+ [cytosol] | several | - | WP_055643246.1 | -
DIPEPabc15: Dipeptide transport via ABC system  cgly | ATP [cytosol] + H2O [cytosol] + Cys-Gly [extracellular space] -> ADP [cytosol] + Cys-Gly [cytosol] + H+ [cytosol] + Phosphate [cytosol] | several | - | WP_055641501.1 and WP_055641502.1 and WP_055641504.1 and WP_079037247.1 | -
DSERt2: D-serine transport via proton symport | H+ [extracellular space] + D-Serine [extracellular space] <-> H+ [cytosol] + D-Serine [cytosol] | several | - | WP_055643246.1 | -
ETHAt6: Ethanolamine transport inout via proton symport | Ethanolamine [extracellular space] + H+ [extracellular space] -> Ethanolamine [cytosol] + H+ [cytosol] | several | - | WP_055644474.1 | -
ETHSabc: Ethanesulfonate transport via ABC system | ATP [cytosol] + H2O [cytosol] + Ethanesulfonate [extracellular space] -> ADP [cytosol] + H+ [cytosol] + Phosphate [cytosol] + Ethanesulfonate [cytosol] | several | - | - | -
FE2abc: Iron (II) transport via ABC system | ATP [cytosol] + H2O [cytosol] + Fe2+ [extracellular space] -> ADP [cytosol] + Fe2+ [cytosol] + H+ [cytosol] + Phosphate [cytosol] | several | - | (WP_055645097.1 and WP_079037220.1) or (WP_055645562.1 and WP_055645563.1 and WP_055645564.1) | -
FE3abc: Iron (III) transport via ABC system | ATP [cytosol] + H2O [cytosol] + Fe3+ [extracellular space] -> ADP [cytosol] + Fe3+ [cytosol] + H+ [cytosol] + Phosphate [cytosol] | several | 3.6.3.30 | WP_055645097.1 and WP_079037220.1 | -
FE3t: Ferric iron uptake, plasma membrane | Fe3+ [extracellular space] -> Fe3+ [cytosol] | several | - | WP_055643898.1 and WP_055643899.1 and WP_055643900.1 | -
FRUt3: D-fructose transport in via proton symport (periplasm) | D-Fructose [periplasm] + H+ [periplasm] -> D-Fructose [cytosol] + H+ [cytosol] | several | - | WP_055641129.1 | -
FUMt2r: Fumarate reversible transport via symport | Fumarate [extracellular space] + H+ [extracellular space] <-> Fumarate [cytosol] + H+ [cytosol] | several | - | WP_055641262.1 | -
GALCTNt2r: D-galactonate transport via proton symport, reversible | D-Galactonate [extracellular space] + H+ [extracellular space] <-> D-Galactonate [cytosol] + H+ [cytosol] | several | - | WP_055640735.1 | -
GALTpts: Galactitol transport via PEP:Pyr PTS | Phosphoenolpyruvate [cytosol] + Galactitol [extracellular space] -> Galactitol 1-phosphate [cytosol] + Pyruvate [cytosol] | several | - | - | -
GALURt2r: D-galacturonate transport via proton symport, reversible | D-Galacturonate [extracellular space] + H+ [extracellular space] <-> D-Galacturonate [cytosol] + H+ [cytosol] | several | - | WP_055645325.1 | -
GLCpts: D-glucose transport via PEP:Pyr PTS | Phosphoenolpyruvate [cytosol] + D-Glucose [extracellular space] -> D-Glucose 6-phosphate [cytosol] + Pyruvate [cytosol] | several | - | WP_055644656.1 or (WP_055644656.1 and WP_079037943.1) | -
GLCURt2r: D-glucuronate transport via proton symport, reversible | D-Glucuronate [extracellular space] + H+ [extracellular space] <-> D-Glucuronate [cytosol] + H+ [cytosol] | several | - | WP_055645325.1 | -
GLNabc: L-glutamine transport via ABC system | ATP [cytosol] + H2O [cytosol] + L-Glutamine [extracellular space] -> ADP [cytosol] + L-Glutamine [cytosol] + H+ [cytosol] + Phosphate [cytosol] | several | 3.6.3.21 | WP_055640618.1 and WP_055640619.1 and WP_055641000.1 and WP_055641001.1 | -
GLUabc: L-glutamate transport via ABC system | ATP [cytosol] + H2O [cytosol] + L-Glutamate [extracellular space] -> ADP [cytosol] + L-Glutamate [cytosol] + H+ [cytosol] + Phosphate [cytosol] | several | 3.6.3.21 | WP_055641379.1 and WP_055644347.1 | -
GLUt2r: L glutamate transport via proton symport  reversible | L-Glutamate [extracellular space] + H+ [extracellular space] <-> L-Glutamate [cytosol] + H+ [cytosol] | several | - | WP_055642895.1 | -
GLUCAN2abc: Glucan transport via ATP transporter | ATP [cytosol] + H2O [cytosol] + Beta-1,3/1,4-glucan (Barley, n=6, Glc beta1->3,4 Glc) [extracellular space] -> ADP [cytosol] + H+ [cytosol] + Phosphate [cytosol] + Beta-1,3/1,4-glucan (Barley, n=6, Glc beta1->3,4 Glc) [cytosol] | several | - | - | -
GLUCANabc: Glucan transport via ATP transporter | ATP [cytosol] + H2O [cytosol] + Beta-1,3/1,4-glucan (Barley, n=4, Glc beta1->3,4 Glc) [extracellular space] -> ADP [cytosol] + H+ [cytosol] + Phosphate [cytosol] + Beta-1,3/1,4-glucan (Barley, n=4, Glc beta1->3,4 Glc) [cytosol] | several | - | - | -
GLUt4: Na+/glutamate symport | L-Glutamate [extracellular space] + Sodium [extracellular space] -> L-Glutamate [cytosol] + Sodium [cytosol] | several | - | WP_055642895.1 | -
GLYBabc: Glycine betaine transport via ABC system | ATP [cytosol] + H2O [cytosol] + Glycine betaine [extracellular space] -> ADP [cytosol] + Glycine betaine [cytosol] + H+ [cytosol] + Phosphate [cytosol] | several | - | WP_024761371.1 and WP_055639866.1 and WP_055642778.1 and WP_079037264.1 | -
GLYBt2r: Glycine betaine transport via proton symport, reversible | Glycine betaine [extracellular space] + H+ [extracellular space] <-> Glycine betaine [cytosol] + H+ [cytosol] | several | - | WP_055640590.1 or WP_055645808.1 | -
GLYC3Pabc: Sn-Glycerol 3-phosphate transport via ABC system | ATP [cytosol] + H2O [cytosol] + Glycerol 3-phosphate [extracellular space] -> ADP [cytosol] + Glycerol 3-phosphate [cytosol] + H+ [cytosol] + Phosphate [cytosol] | several | 3.6.3.20 | (WP_055643423.1 and WP_055645515.1 and WP_055645958.1) or (WP_055642149.1 and WP_055644702.1 and WP_055645514.1 and WP_055646120.1) | -
GLYCt1: Glycerol transport via uniport (facilitated diffusion) | Glycerol [extracellular space] -> Glycerol [cytosol] | several | - | WP_055644437.1 | -
HEXSabc: Hexanesulfonate transport via ABC system | ATP [cytosol] + H2O [cytosol] + Hexanesulfonate [extracellular space] -> ADP [cytosol] + H+ [cytosol] + Phosphate [cytosol] + Hexanesulfonate [cytosol] | several | - | - | -
HGt: Mercury transport | Hg2+ [extracellular space] <-> Hg2+ [cytosol] | several | - | WP_055643684.1 | -
HQNt6: Hydroquinone transport inout via proton symport | H+ [extracellular space] + Hydroquinone [extracellular space] <-> H+ [cytosol] + Hydroquinone [cytosol] | several | - | - | -
INSt2: Inosine transport in via proton symport | H+ [extracellular space] + Inosine [extracellular space] -> H+ [cytosol] + Inosine [cytosol] | several | - | WP_055639708.1 | -
INSTt2: Inositol transport in via proton symport | H+ [extracellular space] + Myo-Inositol [extracellular space] <-> H+ [cytosol] + Myo-Inositol [cytosol] | several | - | - | -
ISTNTabc: Isethionate transport via ABC system | ATP [cytosol] + H2O [cytosol] + Isethionate [extracellular space] -> ADP [cytosol] + H+ [cytosol] + Phosphate [cytosol] + Isethionate [cytosol] | several | - | - | -
LCTSabc: Lactose transport via ABC system (import) | ATP [cytosol] + H2O [cytosol] + Lactose [extracellular space] -> ADP [cytosol] + H+ [cytosol] + Lactose [cytosol] + Phosphate [cytosol] | several | - | WP_055640307.1 and WP_055640308.1 and WP_055640309.1 | -
L_LACt3: L LACt3 | L-Lactate [cytosol] + H+ [extracellular space] -> H+ [cytosol] + L-Lactate [extracellular space] | several | - | WP_079037761.1 | -
LMN2abc: Laminoribiose transport via ABC-transporter | ATP [cytosol] + H2O [cytosol] + Laminaribiose [extracellular space] -> ADP [cytosol] + H+ [cytosol] + Phosphate [cytosol] + Laminaribiose [cytosol] | several | - | - | -
LYSt3r: L lysine transport out via proton antiport reversible | L-Lysine [cytosol] + H+ [extracellular space] -> H+ [cytosol] + L-Lysine [extracellular space] | several | - | WP_055641717.1 | -
MALt2r: L malate reversible transport via proton symport | H+ [extracellular space] + L-Malate [extracellular space] <-> H+ [cytosol] + L-Malate [cytosol] | several | - | WP_055641262.1 | -
MALTabc: Maltose transport via ABC system | ATP [cytosol] + H2O [cytosol] + Maltose [extracellular space] -> ADP [cytosol] + H+ [cytosol] + Maltose [cytosol] + Phosphate [cytosol] | several | 3.6.3.19 | WP_055641801.1 and WP_055643203.1 and WP_055643932.1 | -
MALTHPabc | ATP [cytosol] + H2O [cytosol] + Maltoheptaose [extracellular space] -> ADP [cytosol] + H+ [cytosol] + Maltoheptaose [cytosol] + Phosphate [cytosol] | several | - | - | -
METabc: L-methionine transport via ABC system | ATP [cytosol] + H2O [cytosol] + L-Methionine [extracellular space] -> ADP [cytosol] + H+ [cytosol] + L-Methionine [cytosol] + Phosphate [cytosol] | several | - | WP_055644513.1 and WP_055644514.1 and WP_055644515.1 | -
MGt5: Magnesium transport in/out via permease (no H+) | Magnesium [extracellular space] -> Magnesium [cytosol] | several | - | WP_055646480.1 | -
NAt3_2: Sodium proton antiporter (H:NA is 2) | Sodium [cytosol] + 2 H+ [extracellular space] -> 2 H+ [cytosol] + Sodium [extracellular space] | several | - | WP_055642700.1 | -
OAO5t3pp: O-antigen unit (O5) translocase | H+ [periplasm] + Undecaprenyl diphosphate galactose-rhamnose-mannose-abequose-acetyl [cytosol] -> H+ [cytosol] + Undecaprenyl diphosphate galactose-rhamnose-mannose-abequose-acetyl [periplasm] | several | - | - | -
OAO5t3ex: O-antigen unit (O5) translocase | Undecaprenyl diphosphate galactose-rhamnose-mannose-abequose-acetyl [periplasm] -> Undecaprenyl diphosphate galactose-rhamnose-mannose-abequose-acetyl [extracellular space] | several | - | - | -
PDIMAT: Pdima translocase | Phthiocerol dimycocerosate A (Mtb) [cytosol] -> Phthiocerol dimycocerosate A (Mtb) [extracellular space] | several | - | - | -
PIabc: Phosphate transport via ABC system | ATP [cytosol] + H2O [cytosol] + Phosphate [extracellular space] -> ADP [cytosol] + H+ [cytosol] + 2 Phosphate [cytosol] | several | 3.6.3.27 | WP_055642260.1 or WP_079037778.1 | -
PROabc: L-proline transport via ABC system | ATP [cytosol] + H2O [cytosol] + L-Proline [extracellular space] -> ADP [cytosol] + H+ [cytosol] + Phosphate [cytosol] + L-Proline [cytosol] | several | - | WP_024761371.1 and WP_055639866.1 and WP_055642778.1 and WP_079037264.1 | -
PTRCabc: Putrescine transport via ABC system | ATP [cytosol] + H2O [cytosol] + Putrescine [extracellular space] -> ADP [cytosol] + H+ [cytosol] + Phosphate [cytosol] + Putrescine [cytosol] | several | 3.6.3.31 | WP_055641080.1 and WP_055641081.1 and WP_055641082.1 and WP_055641083.1 | -
RAFFINt2: Raffinose transport in via proton symport | H+ [extracellular space] + Raffinose [extracellular space] -> H+ [cytosol] + Raffinose [cytosol] | several | - | - | -
RIBabc: D-ribose transport via ABC system | ATP [cytosol] + H2O [cytosol] + D-Ribose [extracellular space] -> ADP [cytosol] + H+ [cytosol] + Phosphate [cytosol] + D-Ribose [cytosol] | several | 3.6.3.17 | WP_055645241.1 and WP_055645242.1 and WP_055645243.1 and WP_055645244.1 | -
SERt2r: L serine reversible transport via proton symport | H+ [extracellular space] + L-Serine [extracellular space] <-> H+ [cytosol] + L-Serine [cytosol] | several | - | WP_055643246.1 | -
SKMt2 | H+ [extracellular space] + Shikimate [extracellular space] <-> H+ [cytosol] + Shikimate [cytosol] | several | - | WP_055644162.1 | -
SO4t2: Sulfate transport in via proton symport | H+ [extracellular space] + Sulfate [extracellular space] -> H+ [cytosol] + Sulfate [cytosol] | several | - | WP_055643622.1 or WP_079037867.1 | -
SPMDabc: Spermidine transport via ABC system | ATP [cytosol] + H2O [cytosol] + Spermidine [extracellular space] -> ADP [cytosol] + H+ [cytosol] + Phosphate [cytosol] + Spermidine [cytosol] | several | 3.6.3.31 | WP_055641080.1 and WP_055641081.1 and WP_055641082.1 and WP_055641083.1 | -
SULAabc: Sulfoacetate transport via ABC system | ATP [cytosol] + H2O [cytosol] + Sulfoacetate [extracellular space] -> ADP [cytosol] + H+ [cytosol] + Phosphate [cytosol] + Sulfoacetate [cytosol] | several | - | - | -
SULabc: Sulfate transport via ABC system | ATP [cytosol] + H2O [cytosol] + Sulfate [extracellular space] -> ADP [cytosol] + H+ [cytosol] + Phosphate [cytosol] + Sulfate [cytosol] | several | 3.6.3.25 | WP_055640170.1 | -
TARTRt7: Tartrate/succinate antiporter | Succinate [cytosol] + L-tartrate [extracellular space] <-> L-tartrate [cytosol] + Succinate [extracellular space] | several | - | WP_079037612.1 | -
THRt2r: L threonine reversible transport via proton symport | H+ [extracellular space] + L-Threonine [extracellular space] <-> H+ [cytosol] + L-Threonine [cytosol] | several | - | WP_055642768.1 | -
TSULabc: Thiosulfate transport via ABC system | ATP [cytosol] + H2O [cytosol] + Thiosulfate [extracellular space] -> ADP [cytosol] + H+ [cytosol] + Phosphate [cytosol] + Thiosulfate [cytosol] | several | 3.6.3.25 | WP_055640170.1 | -
URAt2: Uracil transport in via proton symport | H+ [extracellular space] + Uracil [extracellular space] -> H+ [cytosol] + Uracil [cytosol] | several | - | WP_055644599.1 | -
URATEt_1: Urate permease | H+ [extracellular space] + Urate [extracellular space] <-> H+ [cytosol] + Urate [cytosol] | several | - | WP_055640659.1 | -
XANt2: Xanthine transport in via proton symport | H+ [extracellular space] + Xanthine [extracellular space] -> H+ [cytosol] + Xanthine [cytosol] | several | - | WP_055640659.1 | -
XYL3abc: Xylotriose ABC transport | ATP [cytosol] + H2O [cytosol] + Xylotriose [extracellular space] -> ADP [cytosol] + H+ [cytosol] + Phosphate [cytosol] + Xylotriose [cytosol] | several | - | - | -
XYLabc: D-xylose transport via ABC system | ATP [cytosol] + H2O [cytosol] + D-Xylose [extracellular space] -> ADP [cytosol] + H+ [cytosol] + Phosphate [cytosol] + D-Xylose [cytosol] | several | - | (WP_055640520.1 and WP_055640635.1 and WP_055645940.1) or (WP_055645245.1 and WP_055645246.1 and WP_055646534.1) | -
XYLANabc: Oligo-xylan ABC transport | ATP [cytosol] + H2O [cytosol] + Xylan (4 backbone units, 1 glcur side chain) [extracellular space] -> ADP [cytosol] + H+ [cytosol] + Phosphate [cytosol] + Xylan (4 backbone units, 1 glcur side chain) [cytosol] | several | - | - | -
XYLBabc: Xylobiose ABC transport | ATP [cytosol] + H2O [cytosol] + Xylobiose [extracellular space] -> ADP [cytosol] + H+ [cytosol] + Phosphate [cytosol] + Xylobiose [cytosol] | several | - | - | -
ZNabc: Zinc transport via ABC system | ATP [cytosol] + H2O [cytosol] + Zinc [extracellular space] -> ADP [cytosol] + H+ [cytosol] + Phosphate [cytosol] + Zinc [cytosol] | several | 3.6.3.5 | WP_055643558.1 and WP_055643560.1 and WP_079037599.1 | -
MNabc: Manganese transport via ABC system | ATP [cytosol] + H2O [cytosol] + Mn2+ [extracellular space] -> ADP [cytosol] + H+ [cytosol] + Mn2+ [cytosol] + Phosphate [cytosol] | several | 3.6.3.35 | - | -
CA2abc1: Calcium efflux  via ABC system | ATP [cytosol] + Calcium [cytosol] + H2O [cytosol] -> ADP [cytosol] + H+ [cytosol] + Phosphate [cytosol] + Calcium [extracellular space] | several | 3.6.3, 3.6.3.8 | WP_055640131.1 | -
CITt14: Citrate transport in via Ca complex | Calcium [extracellular space] + Citrate [extracellular space] + H+ [extracellular space] -> Calcium [cytosol] + Citrate [cytosol] + H+ [cytosol] | several | - | WP_055644385.1 | -
COabc: Cobalt transport via ABC system | ATP [cytosol] + H2O [cytosol] + Co2+ [extracellular space] -> ADP [cytosol] + Co2+ [cytosol] + H+ [cytosol] + Phosphate [cytosol] | several | - | WP_055645040.1 and WP_055645041.1 and WP_055646508.1 | -
COBALTt5: Cobalt (Co+2) transport via diffusion (extracellular to cytoplasm) | Co2+ [cytosol] <-> Co2+ [extracellular space] | several | - | WP_055646480.1 | -
Cuabc: Copper transport via ABC system | ATP [cytosol] + H2O [cytosol] + Cu2+ [extracellular space] -> ADP [cytosol] + Cu2+ [cytosol] + H+ [cytosol] + Phosphate [cytosol] | several | 3.6.3.4 | WP_055643378.1 | -
Cut1: Copper export via ATPase | ATP [cytosol] + Cu2+ [cytosol] + H2O [cytosol] -> ADP [cytosol] + H+ [cytosol] + Phosphate [cytosol] + Cu2+ [extracellular space] | several | 3.6.3.4 | WP_055640148.1 or WP_055642392.1 or WP_055643378.1 | -
Kabc: Potassium ABC transporter | ATP [cytosol] + H2O [cytosol] + Potassium [extracellular space] -> ADP [cytosol] + H+ [cytosol] + Potassium [cytosol] + Phosphate [cytosol] | several | 3.6.3.12 | WP_055640718.1 and WP_055640719.1 and WP_055640720.1 | -
NAKtr | Potassium [cytosol] + Sodium [extracellular space] -> Sodium [cytosol] + Potassium [extracellular space] | several | - | WP_055640910.1 | -
Kt1: Potassium transport via uniport (facilitated diffusion) | Potassium [extracellular space] -> Potassium [cytosol] | several | - | WP_055643765.1 | -
NO2t2r: Nitrite transport in via proton symport, reversible | H+ [extracellular space] + Nitrite [extracellular space] <-> H+ [cytosol] + Nitrite [cytosol] | several | - | WP_055646236.1 | -
NO3t7: Nitrate transport in via nitrite antiport | Nitrite [cytosol] + Nitrate [extracellular space] -> Nitrate [cytosol] + Nitrite [extracellular space] | several | - | WP_055643725.1 or WP_055646236.1 | -